ChargeInt (egreen18/LrGG_GEM): genome-scale metabolic model of an organism or community that the file does not name
File ChargeInt.mat in the GitHub repository egreen18/LrGG_GEM.
Lactobacillus rhamonosus GG model from genome file.

The model has 1457 reactions, 1025 metabolites and 677 genes. Metabolites by compartment: cytosol 717, extracellular space 175, periplasm 133.
The model file names no subsystems; reactions are grouped by the subsystem or pathway that their identifiers have in BiGG, VMH, KEGG or MetaCyc, so a group may be only a fragment of its pathway.

Subsystems (reactions, genes):
- Exchange and demand reactions: 175, 0
- Transport: 122, 146
- Transport, Inner Membrane: 105, 76
- Cell Envelope Biosynthesis: 91, 33
- Alternate Carbon Metabolism: 88, 83
- Nucleotide Salvage Pathway: 85, 38
- Cofactor and Prosthetic Group Biosynthesis: 72, 49
- Glycerophospholipid metabolism: 66, 10
- Transport, Outer Membrane Porin: 47, 1
- Lipopolysaccharide Biosynthesis / Recycling: 42, 10
- Transport, extracellular: 39, 24
- Inorganic Ion Transport and Metabolism: 29, 21
- Purine and Pyrimidine Biosynthesis: 25, 28
- Arginine and proline metabolism: 23, 12
- Methionine Metabolism: 21, 11
- Glycolysis / Gluconeogenesis: 21, 32
- Oxidative Phosphorylation: 20, 17
- Membrane Lipid Metabolism: 17, 12
- Amino acids and related molecules: 16, 12
- Reactions with no subsystem: 15, 8
- Tyrosine, Tryptophan, and Phenylalanine Metabolism: 14, 11
- Fatty acid synthesis: 14, 5
- Cysteine Metabolism: 13, 10
- Threonine and Lysine Metabolism: 13, 15
- Fatty Acid Metabolism: 13, 1
- Nucleotides and nucleic acids: 12, 7
- Carbohydrates and related molecules: 12, 12
- Histidine metabolism: 11, 11
- Folate Metabolism: 11, 7
- Pentose phosphate pathway: 11, 15
- Valine, leucine, and isoleucine metabolism: 10, 2
- Pyruvate metabolism: 9, 12
- Membrane Metabolism: 9, 1
- Murein Recycling: 6, 5
- Alanine and Aspartate Metabolism: 6, 8
- Starch and sucrose metabolism: 6, 5
- Sterol Biosynthesis: 6, 3
- Glycine and Serine Metabolism: 6, 6
- Anaplerotic Reactions: 5, 6
- Transport, Outer Membrane: 4, 1
- 4 hydroxyphenylacetate catabolism: 4, 2
- Galactose metabolism: 4, 5
- Citric Acid Cycle: 4, 6
- Nitrogen metabolism: 4, 2
- Methylglyoxal Metabolism: 4, 7
- Butanoate metabolism: 4, 2
- Pyrimidine metabolism: 4, 3
- Energy Metabolism: 4, 1
- Central Metabolism: 4, 4
- Xylan Metabolism: 4, 1
- Glutamate metabolism: 4, 5
- Vitamins and Cofactor Biosynthesis: 4, 2
- Murein Biosynthesis: 4, 4
- NAD Metabolism: 4, 2
- TCA cycle: 3, 3
- Purine metabolism: 3, 2
- ATP-driven transport: 3, 10
- Membrane bioenergetics: 3, 4
- Putative Transporters: 3, 2
- Glycine, serine, alanine, and threonine metabolism: 3, 2
- Glycolysis: 2, 2
- Tyrosine metabolism: 2, 1
- Nucleotide Metabolism: 2, 2
- Glycerolipid metabolism: 2, 3
- Aromatic Compound degradation: 2, 1
- Lipid & Cell Wall Metabolism: 2, 1
- Secondary transporters: 2, 1
- Polyprenyl Metabolism: 2, 1
- Fructose and mannose metabolism: 2, 4
- Phosphate and sulfur: 2, 1
- Glucan Metabolism: 2, 1
- Glyoxylate Metabolism: 2, 1
- Lipids: 2, 5
- Oxidoreduction of electron transfer metabolites: 2, 2
- Biomass and maintenance functions: 2, 3
- Amino Acid Metabolism: 2, 1
- Respiration: 2, 2
- Ubiquinone and other terpenoid-quinone biosynthesis: 1, 0
- Benzoate degradation: 1, 1
- Carbohydrate Metabolism: 1, 1
- Pyruvate Met: 1, 1
- Nucleotides: 1, 1
- Purine metabolism (De novo): 1, 2
- IMP Biosynthesis: 1, 1
- beta-Alanine metabolism: 1, 0
- Alternate Carbon and Nitrogen source, Amines and Polyamines Metabolism: 1, 0
- Phenylacetyl-CoA pathway: 1, 0
- Valine, leucine and isoleucine degradation: 1, 0
- Fatty Acid Degradation: 1, 1
- Fatty acid activation: 1, 1
- Iron uptake and metabolism: 1, 0
- Photosynthesis: 1, 1
- Glycine, serine and threonine metabolism: 1, 0
- One carbon pool by folate: 1, 1
- Glyoxylate and dicarboxylate metabolism: 1, 1
- Calvin cycle/Pentose phosphate pathway: 1, 1
- Glutathione metabolism: 1, 1
- Fatty acid elongation: 1, 5
- Laminarine Metabolism: 1, 1
- 1 2 Propanediol Catabolism: 1, 1
- Inositol Metabolism: 1, 1
- Nicotinate and nicotinamide metabolism: 1, 2
- Arabinogalactan biosynthesis: 1, 0
- ORN transport: 1, 2
- Folate biosynthesis: 1, 0
- Phenylalanine metabolism: 1, 1
- Propanoate metabolism: 1, 1
- Raffinose Metabolism: 1, 1
- Alternate Carbon source: 1, 0
- Alanine, aspartate and glutamate metabolism: 1, 0
- Lipopolysaccharide biosynthesis: 1, 1
- Cofactor and Prosthetic Group Metabolism: 1, 2
- Thiamine metabolism: 1, 1
- Tryptophan metabolism: 1, 2
- Aminosugar metabolism: 1, 1
- Transport, ABC system: 1, 1

Biomass reaction Biomass reaction: 0.000215957 10-Formyltetrahydrofolate + 52.4155 ATP + 0.254849 L-Glutamate + 47.0666 H2O + 0.00177318 Nicotinamide adenine dinucleotide + 0.000557809 Coenzyme A + 0.000432883 Nicotinamide adenine dinucleotide phosphate + 0.208303 GTP + 0.000215957 S-Adenosyl-L-methionine + 0.436303 L-Leucine + 0.233442 L-Aspartate + 0.000215957 Flavin adenine dinucleotide oxidized + 0.497466 L-Alanine + 0.00504062 Chloride + 0.000215957 Riboflavin + 0.254849 L-Glutamine + 0.0886878 L-Cysteine + 0.208977 L-Serine + 0.245675 L-Threonine + 0.0917461 L-Histidine + 0.000215957 Thiamine diphosphate + 0.129292 CTP + 0.0253397 DATP + 0.0261638 DGTP + 0.59329 Glycine + 0.148832 L-Methionine + 0.000215957 5,6,7,8-Tetrahydrofolate + 0.233442 L-Asparagine + 0.000215957 Pyridoxal 5'-phosphate + 0.286451 L-Arginine + 9.68419e-05 Menaquinol 8 + 0.214074 L-Proline + 0.332324 L-Lysine + 0.00650293 Fe2+ + 0.179414 L-Phenylalanine + 0.004201 Sulfate + 0.189029 Potassium + 0.281354 L-Isoleucine + 0.000686609 Cu2+ + 0.00504062 Calcium + 0.00840103 Magnesium + 0.000669178 Mn2+ + 9.68419e-05 Co2+ + 0.000330231 Zinc + 0.00756142 Fe3+ + 0.139553 UTP + 0.0261638 DCTP + 0.000215957 5,10-Methylenetetrahydrofolate + 0.0253397 DTTP + 0.0550478 L-Tryptophan + 0.409798 L-Valine + 0.133541 L-Tyrosine + 0.0968419 Undecaprenyl-diphospho-N-acetylmuramoyl-(N-acetylglucosamine)-L-ala-D-glu-meso-2,6-diaminopimeloyl-D-ala-D-ala => 52.2462 ADP + 52.242 Phosphate + 52.2462 H+ + 0.749462 Diphosphate